Pathway: Exopolysaccharide biosynthesis - Rhizobium leguminosarum bv. trifolii WSM1325
KEGG pathway rlg00543
Organism: Rhizobium leguminosarum bv. trifolii WSM1325 (Prokaryotes > Bacteria > Alphaproteobacteria > Rhizobium)
Genes are placed on KEGG's reference pathway by orthology. The organism may not use every step.
Class: Metabolism > Glycan biosynthesis and metabolism

Genes
* Rleg_1765: serine O-acetyltransferase [K00640; EC 2.3.1.30]
* Rleg_3685: serine O-acetyltransferase [K00640; EC 2.3.1.30]
* Rleg_4370: serine O-acetyltransferase [K00640; EC 2.3.1.30]
* Rleg_4118: glycosyl transferase group 1 [K13657; EC 2.4.1.252]
* Rleg_3404: Undecaprenyl-phosphate galactose phosphotransferase [K16566]
* Rleg_3414: Undecaprenyl-phosphate galactose phosphotransferase [K16566]
* Rleg_4497: acyltransferase 3 [K16568]
* Rleg_3330: sugar transferase [K25902]
* Rleg_3222: Oligosaccharide biosynthesis protein Alg14 like protein [K25903]
* Rleg_3223: Glycosyltransferase 28 domain protein [K25904]
* Rleg_3221: glycosyl transferase family 2 [K25905]
* Rleg_3213: glycosyl transferase group 1 [K25906; EC 2.4.1.-]
* Rleg_3220: glycosyl transferase family 2 [K25907]
* Rleg_3219: glycosyl transferase family 2 [K25908]
* Rleg_3218: galactosyltransferase protein [K25911]
* Rleg_3214: acetyltransferase protein [K25912]
* Rleg_3215: ExoV-like protein [K21154; EC 2.5.1.98]
* Rleg_3217: polysaccharide pyruvyl transferase [K25913]
